One subsystem of ModelinRefCondition_asp_L_c (bgoli/cbmpy-dev), a genome-scale metabolic model of an organism or community that the file does not name: 67 reactions.
The model file names no subsystems; reactions are grouped by the subsystem or pathway that their identifiers have in BiGG, VMH, KEGG or MetaCyc, so a group may be only a fragment of its pathway.

1. thiamine kinase, EC 2.7.1.89
   ATP + Thiamin -> ADP + H+ + Thiamin monophosphate  (cytosol)

2. 4-amino-4-deoxychorismate synthase, EC 2.6.1.85
   L-Glutamine + chorismate -> L-Glutamate + 4-amino-4-deoxychorismate  (cytosol)

3. 4-aminobenzoate synthase, EC 4.1.3.38
   4-amino-4-deoxychorismate -> H+ + Pyruvate + 4-Aminobenzoate  (cytosol)

4. 1-deoxy-D-xylulose 5-phosphate synthase, EC 2.2.1.7
   H+ + Pyruvate + Glyceraldehyde 3-phosphate -> CO2 + 1-deoxy-D-xylulose 5-phosphate  (cytosol)

5. thiazole phosphate synthesis
   ATP + L-Cysteine + 1-deoxy-D-xylulose 5-phosphate + L-Tyrosine -> H+ + CO2 + H2O + Diphosphate + AMP + L-Alanine + 4-Hydroxy-benzyl alcohol + 4-Methyl-5-(2-phosphoethyl)-thiazole  (cytosol)

6. thiamine-phosphate diphosphorylase, EC 2.5.1.3
   H+ + 4-Methyl-5-(2-phosphoethyl)-thiazole + 2-Methyl-4-amino-5-hydroxymethylpyrimidine diphosphate -> Diphosphate + Thiamin monophosphate  (cytosol)

7. 8-amino-7-oxononanoate synthase, EC 2.3.1.47
   H+ + L-Alanine + Pimeloyl-CoA <-> CO2 + CoA + 8-Amino-7-oxononanoate  (cytosol)

8. Pyridoxine 5'-phosphate synthase
   NAD+ + 1-deoxy-D-xylulose 5-phosphate + O-Phospho-4-hydroxy-L-threonine -> H+ + NADH + CO2 + 2 H2O + Phosphate + Pyridoxine 5'-phosphate  (cytosol)

9. 1-deoxy-D-xylulose reductoisomerase, EC 1.1.1.267
   H+ + NADPH + 1-deoxy-D-xylulose 5-phosphate -> NADP+ + 2-C-methyl-D-erythritol 4-phosphate  (cytosol)

10. 2-C-methyl-D-erythritol 4-phosphate cytidylyltransferase, EC 2.7.7.60
   H+ + CTP + 2-C-methyl-D-erythritol 4-phosphate -> Diphosphate + 4-(cytidine 5'-diphospho)-2-C-methyl-D-erythritol  (cytosol)

11. 4-(cytidine 5'-diphospho)-2-C-methyl-D-erythritol kinase, EC 2.7.1.148
   ATP + 4-(cytidine 5'-diphospho)-2-C-methyl-D-erythritol -> ADP + H+ + 2-phospho-4-(cytidine 5'-diphospho)-2-C-methyl-D-erythritol  (cytosol)

12. 2-C-methyl-D-erythritol 2,4-cyclodiphosphate synthase, EC 4.6.1.12
   2-phospho-4-(cytidine 5'-diphospho)-2-C-methyl-D-erythritol -> CMP + 2-C-methyl-D-erythritol 2,4-cyclodiphosphate  (cytosol)

13. Glutamyl-tRNA synthetase, EC 6.1.1, 6.1.1.17, 6.1.1.24
   ATP + L-Glutamate + tRNA (Glu) -> Diphosphate + AMP + L-Glutamyl-tRNA(Glu)  (cytosol)

14. glutamyl-tRNA reductase, EC 1.2.1.70
   H+ + NADPH + L-Glutamyl-tRNA(Glu) -> NADP+ + L-Glutamate 1-semialdehyde + tRNA (Glu)  (cytosol)

15. gamma-glutamylcysteine synthetase, EC 6.3.2.2
   ATP + L-Glutamate + L-Cysteine -> ADP + H+ + Phosphate + gamma-L-Glutamyl-L-cysteine  (cytosol)

16. glutathione synthetase, EC 6.3.2.3
   ATP + Glycine + gamma-L-Glutamyl-L-cysteine -> ADP + H+ + Phosphate + Reduced glutathione  (cytosol)

17. dihydrofolate synthase, EC 6.3.2.12, 6.3.2.17
   ATP + L-Glutamate + Dihydropteroate -> ADP + H+ + Phosphate + 7,8-Dihydrofolate  (cytosol)

18. dihydrofolate reductase, EC 1.5.1.3
   H+ + NADPH + 7,8-Dihydrofolate <-> NADP+ + 5,6,7,8-Tetrahydrofolate  (cytosol)

19. aspartate 1-decarboxylase, EC 4.1.1.11, 4.1.1.15
   H+ + L-Aspartate -> CO2 + beta-Alanine  (cytosol)

20. pantothenate synthase, EC 6.3.2.1
   ATP + beta-Alanine + (R)-Pantoate -> H+ + Diphosphate + AMP + (R)-Pantothenate  (cytosol)

21. pantothenate kinase, EC 2.7.1.33
   ATP + (R)-Pantothenate -> ADP + H+ + D-4'-Phosphopantothenate  (cytosol)

22. dephospho-CoA kinase, EC 2.7.1.24
   ATP + Dephospho-CoA -> ADP + H+ + CoA  (cytosol)

23. isochorismate synthase, EC 5.4.4.2
   chorismate <-> Isochorismate  (cytosol)

24. 2-succinyl-6-hydroxy-2,4-cyclohexadiene 1-carboxylate synthase
   Isochorismate + Succinate semialdehyde-thiamin diphosphate anion -> Pyruvate + Thiamine diphosphate + 2-Succinyl-6-hydroxy-2,4-cyclohexadiene-1-carboxylate  (cytosol)

25. O-succinylbenzoate-CoA synthase, EC 4.2.1.113
   2-Succinyl-6-hydroxy-2,4-cyclohexadiene-1-carboxylate -> H2O + o-Succinylbenzoate  (cytosol)

26. o-succinylbenzoate-CoA ligase, EC 6.2.1.26
   ATP + CoA + o-Succinylbenzoate -> Diphosphate + AMP + O-Succinylbenzoyl-CoA  (cytosol)

27. naphthoate synthase, EC 4.1.3.36
   O-Succinylbenzoyl-CoA -> CoA + 1,4-Dihydroxy-2-naphthoate  (cytosol)

28. 2-oxoglutarate decarboxylase, EC 4.1.1.71
   H+ + 2-Oxoglutarate + Thiamine diphosphate -> CO2 + Succinate semialdehyde-thiamin diphosphate anion  (cytosol)

29. nicotinamide-nucleotide adenylyltransferase, EC 2.7.7.1, 2.7.7.18
   ATP + H+ + NMN -> NAD+ + Diphosphate  (cytosol)

30. Biotin synthase, EC 2.8.1.6
   S-Adenosyl-L-methionine + Dethiobiotin + Sulfur -> H+ + Biotin + 5'-Deoxyadenosine + L-Methionine  (cytosol)

31. isopentenyl-diphosphate D-isomerase, EC 5.3.3.2
   Isopentenyl diphosphate <-> Dimethylallyl diphosphate  (cytosol)

32. dimethylallyltranstransferase, EC 2.5.1.1
   Dimethylallyl diphosphate + Isopentenyl diphosphate -> Diphosphate + Geranyl diphosphate  (cytosol)

33. geranyltranstransferase, EC 2.5.1.10
   Isopentenyl diphosphate + Geranyl diphosphate -> Diphosphate + Farnesyl diphosphate  (cytosol)

34. Heme O synthase, EC 2.5.1.-
   H2O + Protoheme + Farnesyl diphosphate -> Diphosphate + Heme O  (cytosol)

35. Heme A synthase, EC 1.3
   H2O + Heme O -> 4 H+ + Heme A  (cytosol)

36. Adenosyl cobinamide phosphate guanyltransferase, EC 2.7.7.62
   H+ + Adenosyl cobinamide phosphate + GTP -> Adenosine-GDP-cobinamide + Diphosphate  (cytosol)

37. Adenosylcobalamin 5'-phosphate synthase, EC 2.7.8.26
   Adenosine-GDP-cobinamide + N1-(alpha-D-ribosyl)-5,6-dimethylbenzimidazole -> H+ + Adenosylcobalamin + GMP  (cytosol)

38. NAD nucleosidase, EC 3.2.2.5, 3.2.2.6, 3.5.1.-
   NAD+ + H2O -> H+ + ADPribose + Nicotinamide  (cytosol)

39. L-aspartate oxidase, EC 1.4.3.16
   O2 + L-Aspartate -> H+ + Hydrogen peroxide + Iminoaspartate  (cytosol)

40. quinolinate synthase, EC 2.5.1.72
   Iminoaspartate + Dihydroxyacetone phosphate -> 2 H2O + Phosphate + Quinolinate  (cytosol)

41. nicotinate-nucleotide diphosphorylase (carboxylating), EC 2.4.2.19
   2 H+ + 5-Phospho-alpha-D-ribose 1-diphosphate + Quinolinate -> CO2 + Diphosphate + Nicotinate D-ribonucleotide  (cytosol)

42. 5-amino-6-(5-phosphoribosylamino)uracil reductase, EC 1.1.1.193
   H+ + NADPH + 5-Amino-6-(5'-phosphoribosylamino)uracil -> NADP+ + 5-Amino-6-(5'-phosphoribitylamino)uracil  (cytosol)

43. pyrimidine phosphatase, EC 3.1.3.-, 3.1.3.104
   H2O + 5-Amino-6-(5'-phosphoribitylamino)uracil -> Phosphate + 4-(1-D-Ribitylamino)-5-aminouracil  (cytosol)

44. riboflavin synthase, EC 2.5.1.78, 2.5.1.9
   3,4-dihydroxy-2-butanone 4-phosphate + 4-(1-D-Ribitylamino)-5-aminouracil -> 2 H2O + Phosphate + 6,7-Dimethyl-8-(1-D-ribityl)lumazine  (cytosol)

45. riboflavin synthase(b), EC 2.5.1.9
   2 6,7-Dimethyl-8-(1-D-ribityl)lumazine -> Riboflavin + 4-(1-D-Ribitylamino)-5-aminouracil  (cytosol)

46. riboflavin kinase, EC 2.7.1.26
   ATP + Riboflavin -> ADP + H+ + FMN  (cytosol)

47. FMN adenylyltransferase, EC 2.7.7.2
   ATP + H+ + FMN -> Diphosphate + FAD  (cytosol)

48. 3,4-Dihydroxy-2-butanone-4-phosphate synthase, EC 4.1.99.12
   D-Ribulose 5-phosphate -> H+ + 3,4-dihydroxy-2-butanone 4-phosphate + Formate  (cytosol)

49. phosphopantothenoylcysteine decarboxylase, EC 4.1.1.36
   H+ + N-((R)-4-Phosphopantothenoyl)-L-cysteine -> CO2 + Pantetheine 4'-phosphate  (cytosol)

50. 3-methyl-2-oxobutanoate hydroxymethyltransferase, EC 2.1.2.11
   H2O + 3-Methyl-2-oxobutanoate + 5,10-Methylenetetrahydrofolate -> 5,6,7,8-Tetrahydrofolate + 2-Dehydropantoate  (cytosol)

51. 2-dehydropantoate 2-reductase, EC 1.1.1.169
   H+ + NADPH + 2-Dehydropantoate -> NADP+ + (R)-Pantoate  (cytosol)

52. porphobilinogen synthase, EC 4.2.1.24
   2 5-Amino-4-oxopentanoate -> H+ + 2 H2O + Porphobilinogen  (cytosol)

53. hydroxymethylbilane synthase, EC 2.5.1.61, 4.3.1.8
   H2O + 4 Porphobilinogen -> 4 Ammonium + Hydroxymethylbilane  (cytosol)

54. uroporphyrinogen-III synthase, EC 4.2.1.75
   Hydroxymethylbilane -> H2O + Uroporphyrinogen III  (cytosol)

55. uroporphyrinogen methyltransferase, EC 2.1.1.107
   2 S-Adenosyl-L-methionine + Uroporphyrinogen III -> H+ + 2 S-Adenosyl-L-homocysteine + dihydrosirohydrochlorin  (cytosol)

56. uroporphyrinogen decarboxylase (uroporphyrinogen III), EC 4.1.1.37
   4 H+ + Uroporphyrinogen III -> 4 CO2 + Coproporphyrinogen III  (cytosol)

57. coproporphyrinogen oxidase (O2 required), EC 1.3.3.3
   2 H+ + O2 + Coproporphyrinogen III -> 2 CO2 + 2 H2O + Protoporphyrinogen IX  (cytosol)

58. protoporphyrinogen oxidase (aerobic), EC 1.3.3.4
   1.5 O2 + Protoporphyrinogen IX -> 3 H2O + Protoporphyrin  (cytosol)

59. Ferrochelatase, EC 4.99.1.1
   Fe2+ + Protoporphyrin -> 2 H+ + Protoheme  (cytosol)

60. Oxygen Independent coproporphyrinogen-III oxidase, EC 1.3.98.3, 1.3.99.22
   2 S-Adenosyl-L-methionine + Coproporphyrinogen III -> 2 CO2 + 2 5'-Deoxyadenosine + 2 L-Methionine + Protoporphyrinogen IX  (cytosol)

61. pyridoxamine 5'-phosphate oxidase, EC 1.4.3.5
   O2 + H2O + Pyridoxamine 5'-phosphate -> Ammonium + Hydrogen peroxide + Pyridoxal 5'-phosphate  (cytosol)

62. Octaprenyl-hydroxybenzoate decarboxylase, EC 4.1.1.98
   H+ + 3-Octaprenyl-4-hydroxybenzoate -> CO2 + 2-Octaprenylphenol  (cytosol)

63. NAD kinase, EC 2.7.1.23
   ATP + NAD+ -> ADP + H+ + NADP+  (cytosol)

64. adenosylcobyric acid synthase (glutamine-hydrolysing), EC 6.3.5.10
   4 ATP + 4 H2O + Adenosyl cobyrinate diamide + 4 L-Glutamine -> 4 ADP + 4 H+ + 4 Phosphate + 4 L-Glutamate + Adenosyl cobyrinate hexaamide, Adenosylcobyric acid  (cytosol)

65. GTP cyclohydrolase I, EC 3.5.4.16
   H2O + GTP -> H+ + Formate + 2-Amino-4-hydroxy-6-(erythro-1,2,3-trihydroxypropyl)dihydropteridine triphosphate  (cytosol)

66. Dihydroneopterin triphosphate pyrophosphatase, EC 3.6.1.67
   H2O + 2-Amino-4-hydroxy-6-(erythro-1,2,3-trihydroxypropyl)dihydropteridine triphosphate -> H+ + Diphosphate + Dihydroneopterin monophosphate  (cytosol)

67. Dihydroneopterin monophosphate dephosphorylase, EC 3.6.1, 3.6.1.-
   H2O + Dihydroneopterin monophosphate -> Phosphate + Dihydroneopterin  (cytosol)

Subsystem: Cofactor and Prosthetic Group Biosynthesis